SRR9220163.asm1 (Gibbons-Lab/2021_microbiome_course_data): ATP-driven transport
Organism: an organism or community that the file does not name
11 reactions and 14 genes.
The model file names no subsystems; reactions are grouped by the subsystem or pathway that their identifiers have in BiGG, VMH, KEGG or MetaCyc, so a group may be only a fragment of its pathway.

1. L-arginine transport via ABC system, EC 3.6.3.21
   L-Arginine [extracellular space] + ATP [cytosol] + H2O [cytosol] => ADP [cytosol] + L-Arginine [cytosol] + H+ [cytosol] + Phosphate [cytosol]
   Genes: k141_16_27 or k141_18_11 or k141_28_17 or k141_6_27 or k141_6_28 or (k141_16_26 and k141_16_27 and k141_16_28) or (k141_16_27 and k141_18_11 and k141_30_188)
   Rhea 29879, 29880; MetaNetX MNXR95952

2. L-asparagine transport via ABC system
   L-Asparagine [extracellular space] + ATP [cytosol] + H2O [cytosol] => ADP [cytosol] + L-Asparagine [cytosol] + H+ [cytosol] + Phosphate [cytosol]
   Genes: k141_16_27 or k141_18_11 or k141_28_17 or k141_6_27 or k141_6_28
   MetaNetX MNXR96065

3. Glycine transport via ABC system
   ATP [cytosol] + Glycine [extracellular space] + H2O [cytosol] => ADP [cytosol] + Glycine [cytosol] + H+ [cytosol] + Phosphate [cytosol]
   Genes: k141_16_27 or k141_18_11 or k141_28_17 or k141_6_27 or k141_6_28
   MetaNetX MNXR100367

4. L-lysine transport via ABC system, EC 3.6.3.21
   ATP [cytosol] + H2O [cytosol] + L-Lysine [extracellular space] => ADP [cytosol] + H+ [cytosol] + L-Lysine [cytosol] + Phosphate [cytosol]
   Genes: k141_16_27 or k141_18_11 or k141_28_17 or k141_6_27 or k141_6_28 or k141_6_29
   Rhea 29887, 29888; MetaNetX MNXR101265

5. NAabc
   ATP [cytosol] + H2O [cytosol] + Sodium [extracellular space] => ADP [cytosol] + H+ [cytosol] + Sodium [cytosol] + Phosphate [cytosol]
   Genes: k141_47_67 or k141_58_16

6. NO3abc
   ATP [cytosol] + H2O [cytosol] + Nitrate [extracellular space] => ADP [cytosol] + H+ [cytosol] + Nitrate [cytosol] + Phosphate [cytosol]
   Genes: k141_15_236

7. PHEabc
   ATP [cytosol] + H2O [cytosol] + L-Phenylalanine [extracellular space] => ADP [cytosol] + H+ [cytosol] + L-Phenylalanine [cytosol] + Phosphate [cytosol]
   Genes: k141_16_27 or k141_18_11 or k141_28_17 or k141_6_27 or k141_6_28

8. L-serine transport via ABC system
   ATP [cytosol] + H2O [cytosol] + L-Serine [extracellular space] => ADP [cytosol] + H+ [cytosol] + Phosphate [cytosol] + L-Serine [cytosol]
   Genes: k141_16_27 or k141_18_11 or k141_28_17 or k141_6_27 or k141_6_28
   MetaNetX MNXR104351

9. L-threonine transport via ABC system
   ATP [cytosol] + H2O [cytosol] + L-Threonine [extracellular space] => ADP [cytosol] + H+ [cytosol] + Phosphate [cytosol] + L-Threonine [cytosol]
   Genes: k141_16_27 or k141_18_11 or k141_28_17 or k141_6_27 or k141_6_28 or (k141_33_94 and k141_51_118)
   MetaNetX MNXR104849

10. TRPabc
   ATP [cytosol] + H2O [cytosol] + L-Tryptophan [extracellular space] => ADP [cytosol] + H+ [cytosol] + Phosphate [cytosol] + L-Tryptophan [cytosol]
   Genes: k141_16_27 or k141_18_11 or k141_28_17 or k141_6_27 or k141_6_28

11. TYRabc
   ATP [cytosol] + H2O [cytosol] + L-Tyrosine [extracellular space] => ADP [cytosol] + H+ [cytosol] + Phosphate [cytosol] + L-Tyrosine [cytosol]
   Genes: k141_16_27 or k141_18_11 or k141_28_17 or k141_6_27 or k141_6_28

Genes: k141_16_27, k141_18_11, k141_28_17, k141_6_27, k141_6_28, k141_16_26, k141_16_28, k141_30_188, k141_6_29, k141_47_67, k141_58_16, k141_15_236, k141_33_94, k141_51_118